Cardiolipin Biosynthesis CL(22:6(4Z,7Z,10Z,13Z,16Z,19Z)/16:1(9Z)/22:5(4Z,7Z,10Z,13Z,16Z)/18:4(6Z,9Z,12Z,15Z)) (SMP0237267)

Organism: Homo sapiens
Category: Metabolite Pathway / Metabolic

Description:
Cardiolipin (CL) is an important component of the inner mitochondrial membrane where it constitutes about 20% of the total lipid composition. It is essential for the optimal function of numerous enzymes that are involved in mitochondrial energy metabolism (Wikipedia). Cardiolipin biosynthesis occurs mainly in the mitochondria, but there also exists an alternative synthesis route for CDP-diacylglycerol that takes place in the endoplasmic reticulum. This second route may supplement this pathway. All membrane-localized enzymes are coloured dark green in the image. First, dihydroxyacetone phosphate (or glycerone phosphate) from glycolysis is used by the cytosolic enzyme glycerol-3-phosphate dehydrogenase [NAD(+)] to synthesize sn-glycerol 3-phosphate. Second, the mitochondrial outer membrane enzyme glycerol-3-phosphate acyltransferase esterifies an acyl-group to the sn-1 position of sn-glycerol 3-phosphate to form 1-acyl-sn-glycerol 3-phosphate (lysophosphatidic acid or LPA). Third, the enzyme 1-acyl-sn-glycerol-3-phosphate acyltransferase converts LPA into phosphatidic acid (PA or 1,2-diacyl-sn-glycerol 3-phosphate) by esterifying an acyl-group to the sn-2 position of the glycerol backbone. PA is then transferred to the inner mitochondrial membrane to continue cardiolipin synthesis. Fourth, magnesium-dependent phosphatidate cytidylyltransferase catalyzes the conversion of PA into CDP-diacylglycerol. Fifth, CDP-diacylglycerol--glycerol-3-phosphate 3-phosphatidyltransferase synthesizes phosphatidylglycerophosphate (PGP). Sixth, phosphatidylglycerophosphatase and protein-tyrosine phosphatase dephosphorylates PGP to form phosphatidylglycerol (PG). Last, cardiolipin synthase catalyzes the synthesis of cardiolipin by transferring a phosphatidyl group from a second CDP-diacylglycerol to PG. It requires a divalent metal cation cofactor.

Proteins:
Glycerol-3-phosphate dehydrogenase [NAD(+)], cytoplasmic (GPD1, P21695); 1-Acyl-sn-glycerol-3-phosphate acyltransferase epsilon (AGPAT5, Q9NUQ2); Phosphatidate cytidylyltransferase 2 (CDS2, O95674); CDP-diacylglycerol--glycerol-3-phosphate 3-phosphatidyltransferase, mitochondrial (PGS1, Q32NB8); Phosphatidylglycerophosphatase and protein-tyrosine phosphatase 1 (PTPMT1, Q8WUK0); Cardiolipin synthase (CRLS1, Q9UJA2); Glycerol-3-phosphate acyltransferase

Genes in the diagram:
GPAM

Metabolites:
CDP-DG(22:6(4Z,7Z,10Z,13Z,16Z,19Z)/16:1(9Z)); Coenzyme A; Cytidine monophosphate; Cytidine triphosphate; Dihydroxyacetone phosphate; Docosahexaenoyl-CoA; Glycerol 3-phosphate; Hydrogen Ion; LysoPA(22:6(4Z,7Z,10Z,13Z,16Z,19Z)/0:0); NAD; NADH; PA(22:6(4Z,7Z,10Z,13Z,16Z,19Z)/16:1(9Z)); Palmitoleyl-CoA; PG(16:0/16:0); PGP(22:6(4Z,7Z,10Z,13Z,16Z,19Z)/16:1(9Z)); Phosphate; Pyrophosphate; Water

Reactions among these elements:
1. Dihydroxyacetone phosphate + NADH => Glycerol 3-phosphate + NAD; catalysed by Glycerol-3-phosphate dehydrogenase [NAD(+)], cytoplasmic (GPD1)
2. Docosahexaenoyl-CoA + Glycerol 3-phosphate => Coenzyme A + LysoPA(22:6(4Z,7Z,10Z,13Z,16Z,19Z)/0:0); catalysed by Glycerol-3-phosphate acyltransferase (GPAM)
3. LysoPA(22:6(4Z,7Z,10Z,13Z,16Z,19Z)/0:0) + Palmitoleyl-CoA => PA(22:6(4Z,7Z,10Z,13Z,16Z,19Z)/16:1(9Z)) + Coenzyme A; catalysed by 1-Acyl-sn-glycerol-3-phosphate acyltransferase epsilon (AGPAT5)
4. Cytidine triphosphate + PA(22:6(4Z,7Z,10Z,13Z,16Z,19Z)/16:1(9Z)) => Pyrophosphate + CDP-DG(22:6(4Z,7Z,10Z,13Z,16Z,19Z)/16:1(9Z)); catalysed by Phosphatidate cytidylyltransferase 2 (CDS2)
5. CDP-DG(22:6(4Z,7Z,10Z,13Z,16Z,19Z)/16:1(9Z)) + Glycerol 3-phosphate => PGP(22:6(4Z,7Z,10Z,13Z,16Z,19Z)/16:1(9Z)) + Cytidine monophosphate; catalysed by CDP-diacylglycerol--glycerol-3-phosphate 3-phosphatidyltransferase, mitochondrial (PGS1)

References:
PMID 16678169, PMID 21173190, PMID 22409430, PMID 18238778, PMID 16460752, PMID 24549054, PMID 7772607, PMID 14702039, PMID 17974005